Riboflavin metabolism in Bacillus cereus (strain ZK / E33L)
Subsystem of Path2Models BMID000000141068, a genome-scale metabolic model of Bacillus cereus (strain ZK / E33L). It holds 12 reactions and 20 genes.
The model assigns no subsystems; reactions are grouped by the KEGG pathway of their KEGG reaction, so a group may be only a fragment of its pathway. Arrows are two-way because the pipeline did not curate directions.

reaction | equation | compartment | EC | gene rule | PMID
ATP:FMN adenylyltransferase | H(+) + ATP + flavin mononucleotide <=> diphosphate(3-) + FAD | intracellular | 2.7.7.2 | BCZK3568 or MetaCyc_GHG7_2130_MONOMER | -
GTP 7,8-8,9-dihydrolase (diphosphate-forming) | 3 H2O + GTP <=> 2 H(+) + diphosphate(3-) + formate + 2,5-diamino-4-hydroxy-6-(5-phosphonatoribosylamino)pyrimidine(3-) | intracellular | 3.5.4.25 | BCZK3097 or BCZK3867 or pE33L466_0153 or MetaCyc_GHG7_5412_MONOMER or MetaCyc_GHG7_3165_MONOMER or MetaCyc_GHG7_3928_MONOMER | -
2,5-Diamino-6-hydroxy-4-(5-phosphoribosylamino)-pyrimidine 2-aminohydrolase | H(+) + H2O + 2,5-diamino-4-hydroxy-6-(5-phosphonatoribosylamino)pyrimidine(3-) <=> NH4(+) + 5-amino-6-(5-phospho-D-ribosylamino)uracil | intracellular | 3.5.4.26 | BCZK3096 or BCZK3865 or pE33L466_0152 or MetaCyc_GHG7_5411_MONOMER | -
5-amino-6-(5-phosphoribitylamino)uracil:NADP+ 1'-oxidoreductase | H(+) + 5-amino-6-(5-phospho-D-ribosylamino)uracil + NADPH <=> 5-amino-6-(5-phospho-D-ribitylamino)uracil + NADP(+) | intracellular | 1.1.1.193 | BCZK3096 or BCZK3865 or pE33L466_0152 | -
R07280 | 5-amino-6-(D-ribitylamino)uracil + phosphate <=> 5-amino-6-(5-phospho-D-ribitylamino)uracil + H2O | intracellular | 3.1.3.- | - | -
FMNH2:NADP+ oxidoreductase | 2 H(+) + flavin mononucleotide + NADPH <=> FMNH2 + NADP(+) | intracellular | 1.5.1.-, 1.5.1.29, 1.5.1.38, 1.5.1.39 | MetaCyc_GHG7_3096_MONOMER or MetaCyc_GHG7_5100_MONOMER | -
FMNH2:NAD+ oxidoreductase | 2 H(+) + NADH(2-) + flavin mononucleotide <=> FMNH2 + NAD(+) | intracellular | 1.5.1.-, 1.5.1.29, 1.5.1.39, 1.5.1.41, 1.5.1.42 | MetaCyc_GHG7_5614_MONOMER | -
D-ribulose 5-phosphate formate-lyase (L-3,4-dihydroxybutan-2-one 4-phosphate-forming) | H(+) + 1-deoxy-L-glycero-tetrulose 4-phosphate + formate <=> D-ribulose 5-phosphate(2-) | intracellular | 4.1.99.12 | BCZK3867 | -
ATP:riboflavin 5'-phosphotransferase | H(+) + flavin mononucleotide + ADP <=> riboflavin + ATP | intracellular | 2.7.1.26 | BCZK3568 or MetaCyc_GHG7_3631_MONOMER | -
6,7-Dimethyl-8-(1-D-ribityl)lumazine:6,7-dimethyl-8-(1-D-ribityl)lumazine 2,3-butanediyltransferase | H(+) + riboflavin + 5-amino-6-(D-ribitylamino)uracil <=> H(+) + 2 6,7-dimethyl-8-(1-D-ribityl)lumazine | intracellular | 2.5.1.9 | BCZK3866 or MetaCyc_GHG7_3927_MONOMER or MetaCyc_GHG7_3929_MONOMER | -
5-amino-6-(D-ribitylamino)uracil butanedionetransferase | H(+) + 6,7-dimethyl-8-(1-D-ribityl)lumazine + 2 H2O + phosphate <=> H(+) + 1-deoxy-L-glycero-tetrulose 4-phosphate + 5-amino-6-(D-ribitylamino)uracil | intracellular | 2.5.1.78, 2.5.1.9 | BCZK3868 | -
CTP:riboflavin 5'-phosphotransferase | H(+) + CDP + flavin mononucleotide <=> riboflavin + CTP(3-) | intracellular | 2.7.1.161 | BCZK3568 | -